One subsystem of AGORA2 Staphylococcus aureus KT Y21, a genome-scale metabolic model of Staphylococcus aureus KT Y21, version 2.01: 18 reactions and 3 genes.

1. Hydrolysis of L-alanyl-L-aspartate, EC 3.4.11.23
   L-alanyl-L-aspartate + H2O <=> L-alanine + L-aspartate  (cytosol)
   Genes: C428_RS11995 or C428_RS14100 or C428_RS05340

2. Hydrolysis of L-alanyl-L-glutamine, EC 3.4.11.23
   L-alanyl-L-glutamine + H2O <=> L-alanine + L-glutamine  (cytosol)
   Genes: C428_RS11995 or C428_RS14100 or C428_RS05340

3. Hydrolysis of L-alanyl-L-glutamate, EC 3.4.11.23
   L-alanyl-L-glutamate + H2O <=> L-alanine + L-glutamate  (cytosol)
   Genes: C428_RS11995 or C428_RS14100 or C428_RS05340

4. Hydrolysis of L-alanylglycine, EC 3.4.11.23
   L-alanylglycine + H2O <=> L-alanine + Glycine  (cytosol)
   Genes: C428_RS11995 or C428_RS14100 or C428_RS05340

5. Hydrolysis of L-alanyl-L-histidine, EC 3.4.11.23
   L-alanyl-L-histidine + H2O <=> L-alanine + L-histidine  (cytosol)
   Genes: C428_RS11995 or C428_RS14100 or C428_RS05340

6. Hydrolysis of L-alanyl-L-leucine, EC 3.4.11.23
   L-alanyl-L-leucine + H2O <=> L-alanine + L-leucine  (cytosol)
   Genes: C428_RS11995 or C428_RS14100 or C428_RS05340

7. Hydrolysis of L-alanyl-L-threonine, EC 3.4.11.23
   L-alanyl-L-threonine + H2O <=> L-alanine + L-threonine  (cytosol)
   Genes: C428_RS11995 or C428_RS14100 or C428_RS05340

8. Hydrolysis of L-methionyl-L-alanine, EC 3.4.11.23
   H2O + L-methionyl-L-alanine <=> L-alanine + L-methionine  (cytosol)
   Genes: C428_RS11995 or C428_RS14100 or C428_RS05340

9. Hydrolysis of Glycyl-L-methionine, EC 3.4.11.23
   Glycyl-L-methionine + H2O <=> Glycine + L-methionine  (cytosol)
   Genes: C428_RS11995 or C428_RS14100 or C428_RS05340

10. Hydrolysis of Glycyl-L-asparagine, EC 3.4.11.23
   Glycyl-L-asparagine + H2O <=> L-asparagine + Glycine  (cytosol)
   Genes: C428_RS11995 or C428_RS14100 or C428_RS05340

11. Hydrolysis of Glycyl-L-aspartate, EC 3.4.11.23
   Glycyl-L-aspartate + H2O <=> L-aspartate + Glycine  (cytosol)
   Genes: C428_RS11995 or C428_RS14100 or C428_RS05340

12. Hydrolysis of Glycyl-L-glutamine, EC 3.4.11.23
   Glycyl-L-glutamine + H2O <=> L-glutamine + Glycine  (cytosol)
   Genes: C428_RS11995 or C428_RS14100 or C428_RS05340

13. Hydrolysis of Glycyl-L-glutamate, EC 3.4.11.23
   Glycyl-L-glutamate + H2O <=> L-glutamate + Glycine  (cytosol)
   Genes: C428_RS11995 or C428_RS14100 or C428_RS05340

14. Hydrolysis of Glycylleucine, EC 3.4.11.2
   Glycylleucine + H2O <=> Glycine + L-leucine  (cytosol)
   Genes: C428_RS11995 or C428_RS14100 or C428_RS05340

15. Hydrolysis of Glycylphenylalanine, EC 3.4.11.2
   Glycylphenylalanine + H2O <=> Glycine + L-phenylalanine  (cytosol)
   Genes: C428_RS11995 or C428_RS14100 or C428_RS05340

16. Hydrolysis of Prolylglycine, EC 3.4.13.18
   Glycylproline + H2O <=> Glycine + L-proline  (cytosol)
   Genes: C428_RS11995 or C428_RS14100 or C428_RS05340

17. Hydrolysis of Glycyl-L-tyrosine, EC 3.4.11.23
   Glycyl-L-tyrosine + H2O <=> Glycine + L-tyrosine  (cytosol)
   Genes: C428_RS11995 or C428_RS14100 or C428_RS05340

18. Gly-Cys aminopeptidase
   Gly-Cys + H2O => L-cysteine + Glycine  (cytosol)
   Genes: C428_RS11995 or C428_RS14100 or C428_RS05340

Subsystem: Peptide metabolism